coenzyme A biosynthesis III (archaea) in an organism or community that the file does not name
Subsystem of filtered-Reactions.tbl (DriesClose/Validation-PaRMMoSaHN), a genome-scale metabolic model of an organism or community that the file does not name. It holds 4 reactions and 2 genes.

- CTP + L-Cysteine + 4-phosphopantothenate => 2 H+ + PPi + CMP + (R)-4'-Phosphopantothenoyl-L-cysteine in the cytosol. (R)-4'-Phosphopantothenate:L-cysteine ligase (EC 6.3.2.5), encoded by BPNJPA_13175. KEGG R04231; MetaNetX MNXR103119.
- H+ + (R)-4'-Phosphopantothenoyl-L-cysteine => CO2 + Phosphopantetheine in the cytosol. N-[(R)-4'-Phosphopantothenoyl]-L-cysteine carboxy-lyase (EC 4.1.1.36), encoded by BPNJPA_13175. KEGG R03269; MetaNetX MNXR103098.
- ATP + Phosphopantetheine <=> PPi + Dephospho-CoA in the cytosol. ATP:pantetheine-4'-phosphate adenylyltransferase (EC 2.7.7.3), encoded by BPNJPA_07365. KEGG R03035; MetaNetX MNXR95892.
- ATP + L-Cysteine + 4-phosphopantothenate => 2 H+ + AMP + PPi + (R)-4'-Phosphopantothenoyl-L-cysteine in the cytosol. (R)-4'-Phosphopantothenate:L-cysteine ligase (EC 6.3.2.5), encoded by BPNJPA_13175. KEGG R04230; MetaNetX MNXR103120.

Genes: BPNJPA_07365, BPNJPA_13175